One subsystem of L_lactis_fbc_delGLUSx_delGLUSy (behzadk/ParaGEM), a genome-scale metabolic model of an organism or community that the file does not name: 8 reactions and 7 genes.
The model file names no subsystems; reactions are grouped by the subsystem or pathway that their identifiers have in BiGG, VMH, KEGG or MetaCyc, so a group may be only a fragment of its pathway.

reaction | equation | compartment | EC | gene rule | PMID
Fumarase | Fumarate + H2O ⇌ L-Malate | cytosol | 4.2.1.2 | - | -
Aconitase | Citrate ⇌ Isocitrate | cytosol | 4.2.1.3 | AAK04769_1 | -
Aconitase (half-reaction B, Isocitrate hydro-lyase) | Cis-Aconitate + H2O ⇌ Isocitrate | cytosol | 4.2.1.3 | AAK04769_1 | -
Isocitrate dehydrogenase (NADP) | Isocitrate + NADP+ ⇌ 2-Oxoglutarate + CO2 + NADPH | cytosol | 1.1.1.42 | AAK04770_1 | -
2 oxoglutarate decarboxylase | 2-Oxoglutarate + H+ → CO2 + Succinic semialdehyde | cytosol | 4.1.1.71 | AAK04829_1 | -
Aconitase (half-reaction A, Citrate hydro-lyase) | Citrate ⇌ Cis-Aconitate + H2O | cytosol | 4.2.1.3 | AAK04769_1 | -
Citrate lyase | Citrate → Acetate + Oxaloacetate | cytosol | 4.1.3.6 | AAK05287_1 and AAK05288_1 and AAK05289_1 | -
Citrate synthase | Acetyl-CoA + H2O + Oxaloacetate → Citrate + CoA + H+ | cytosol | 2.3.3.3 | AAK04768_1 | -

Subsystem: Citric Acid Cycle